pyrimidine deoxyribonucleotides dephosphorylation in an organism or community that the file does not name
Subsystem of bin_002 (David-Lee86/min-com-choc), a genome-scale metabolic model of an organism or community that the file does not name. It holds 3 reactions and 2 genes.

reaction | equation | compartment | EC | gene rule | PMID
RXN-14188 | 5-hydroxy-CTP + H2O -> 5-hydroxy-CMP + diphosphate + H+ | cytosol | - | - | -
DCTP-PYROPHOSPHATASE-RXN: nucleoside-triphosphate diphosphatase | dCTP + H2O -> H+ + dCMP + diphosphate | cytosol | - | bin_002_contig15_31207_31725_- | -
DUTP-PYROP-RXN: dUTP nucleotidohydrolase | dUTP + H2O -> H+ + dUMP + diphosphate | cytosol | - | (bin_002_contig15_31207_31725_-) or (bin_002_contig12_59079_59549_+) | -